L-cysteine biosynthesis IX (Trichomonas vaginalis) in Alistipes sp. HGB5
Subsystem of Generated by homology with MetaCyc database (JunGeng/Microbiota-D3), a genome-scale metabolic model of Alistipes sp. HGB5. It holds 3 reactions and 3 genes.

1. O-phosphoserine sulfhydrylase (2.5.1.65-RXN), EC 2.5.1.65
   3-phospho-L-serine + hydrogen sulfide => L-cysteine + phosphate  (system)
   Genes: WP_009596330.1
   Rhea 10252; KEGG R07274

2. phosphoserine transaminase;phosphoserine aminotransferase;3-phosphoserine aminotransferase (PSERTRANSAM-RXN), EC 2.6.1.52
   2-oxoglutarate + 3-phospho-L-serine <=> 3-phosphooxypyruvate + L-glutamate  (system)
   Genes: WP_014776578.1
   Rhea 14332; KEGG R04173

3. D-3-phosphoglycerate dehydrogenase (PGLYCDEHYDROG-RXN), EC 1.1.1.95
   3-phospho-D-glycerate + NAD+ <=> 3-phosphooxypyruvate + NADH + H+  (system)
   Genes: WP_014776577.1
   Rhea 12644; KEGG R01513